1750.7 (emmamglass/ProbioticsAndWomensHealth): One carbon pool by folate
Organism: Arachnia propionica
15 reactions and 12 genes.
The model file names no subsystems; reactions are grouped by the subsystem or pathway that their identifiers have in BiGG, VMH, KEGG or MetaCyc, so a group may be only a fragment of its pathway.
Identifiers like lpil:LIP_0154 are KEGG genes, often of other species, which seem to stand in for this genome's matching genes.

1. 5-Formyltetrahydrofolate Cyclo-Ligase (rxn32228_c), EC 6.3.3.2
   5-Formyltetrahydrofolate + ATP → ADP + Phosphate + 5-10-Methenyltetrahydrofolate  (cytosol)
   Genes: lpil:LIP_0154 or ppc:HMPREF9154_2596

2. N2-Formyl-N1-(5-phospho-D-ribosyl)glycinamide formyltransferase (rxn35343_c), EC 2.1.2.2
   N-Formyl-GAR + 2 H+ + Tetrahydrofolate ⇌ 5-10-Methenyltetrahydrofolate + GAR + H2O  (cytosol)
   Genes: ppc:HMPREF9154_2110

3. Methenyltetrahydrofolate Cyclohydrolase (rxn35246_c), EC 3.5.4.9
   H+ + 10-Formyltetrahydrofolate ⇌ H2O + 5-10-Methenyltetrahydrofolate  (cytosol)
   Genes: ppc:HMPREF9154_2108

4. Methylenetetrahydrofolate Dehydrogenase (Nadp+) (rxn32777_c), EC 1.5.1.5
   NADPH + 5-10-Methenyltetrahydrofolate ⇌ NADP + 5-10-Methylenetetrahydrofolate  (cytosol)
   Genes: ppc:HMPREF9154_2108

5. 5-Methyltetrahydrofolate:Nad+ Oxidoreductase (rxn35346_c), EC 1.5.1.20
   NADH + H+ + 5-10-Methylenetetrahydrofolate ⇌ 5-Methyltetrahydrofolate + NAD  (cytosol)
   Genes: ppc:HMPREF9154_2061 or bbar:RHAL1_02630

6. 5,10-methylenetetrahydrofolate reductase (FADH)-(NADP) (rxn31870_c), EC 1.5.1.20
   NADPH + H+ + 5-10-Methylenetetrahydrofolate ⇌ NADP + 5-Methyltetrahydrofolate  (cytosol)
   Genes: ppc:HMPREF9154_2061 or bbar:RHAL1_02630

7. RXN-6321 (rxn24149_c), EC 2.1.2.10
   H+ + 5-Formyltetrahydrofolate → H2O + 5-10-Methenyltetrahydrofolate  (cytosol)
   Genes: ppc:HMPREF9154_1901 or npl:FGF80_09340

8. 5,6,7,8-Tetrahydrofolate:Nadp+ Oxidoreductase (rxn12649_c), EC 1.5.1.3
   Folate + 2 NADPH + 2 H+ ⇌ 2 NADP + Tetrahydrofolate  (cytosol)
   Genes: ppc:HMPREF9154_0983

9. 5,6,7,8-tetrahydrofolate:NADP+ oxidoreductase (rxn30104_c), EC 1.5.1.3
   NADP + Tetrahydrofolate ⇌ NADPH + H+ + Dihydrofolate  (cytosol)
   Genes: ppc:HMPREF9154_0983

10. Dihydrofolate:NAD+ oxidoreductase (rxn01601_c), EC 1.5.1.3
   Dihydrofolate + NAD ⇌ NADH + H+ + Folate  (cytosol)
   Genes: ppc:HMPREF9154_0983

11. 5,6,7,8-Tetrahydrofolate:NAD+ oxidoreductase (rxn14120_c), EC 1.5.1.3
   2 NAD + Tetrahydrofolate ⇌ 2 NADH + 2 H+ + Folate  (cytosol)
   Genes: ppc:HMPREF9154_0983

12. Dihydrofolate:NADP+ oxidoreductase (rxn01602_c), EC 1.5.1.3
   NADP + Dihydrofolate ⇌ NADPH + H+ + Folate  (cytosol)
   Genes: ppc:HMPREF9154_0983

13. 5,6,7,8-Tetrahydrofolate:NAD+ oxidoreductase (rxn32434_c), EC 1.5.1.3
   NADH + H+ + Dihydrofolate ⇌ NAD + Tetrahydrofolate  (cytosol)
   Genes: ppc:HMPREF9154_0983

14. Formate--Tetrahydrofolate Ligase (rxn31923_c), EC 6.3.4.3
   ATP + Formate + Tetrahydrofolate ⇌ ADP + Phosphate + 10-Formyltetrahydrofolate  (cytosol)
   Genes: asac:ATHSA_0965

15. 10-Formyltetrahydrofolate:L-methionyl-tRNA N-formyltransferase (rxn30128_c), EC 2.1.2.9
   L-Methionyl-tRNA + 10-Formyltetrahydrofolate ⇌ N-Formylmethionyl-tRNA + H+ + Tetrahydrofolate  (cytosol)
   Genes: exm:U719_10860 or ppc:HMPREF9154_1616